P1_A3 (Mvgnu/glyclact): Nucleotides and nucleic acids
Organism: an organism or community that the file does not name
14 reactions and 10 genes.
The model file names no subsystems; reactions are grouped by the subsystem or pathway that their identifiers have in BiGG, VMH, KEGG or MetaCyc, so a group may be only a fragment of its pathway.

1. 3  nucleotidase  3  AMP (3NUCLE1), EC 3.1.3.6
   3 AMP + H2O <-> Adenosine + Phosphate  (cytosol)
   Genes: LPDLLENK_02154

2. 3  nucleotidase  3  UMP (3NUCLE2), EC 3.1.3.6
   3 UMP + H2O <-> Phosphate + Uridine  (cytosol)
   Genes: LPDLLENK_01790 or LPDLLENK_02154

3. 3  nucleotidase  3  cMP (3NUCLE3), EC 3.1.3.6
   3 CMP + H2O <-> Cytidine + Phosphate  (cytosol)
   Genes: LPDLLENK_01790 or LPDLLENK_02154

4. 3  nucleotidase  guanosine 3  phosphate (3NUCLE4), EC 3.1.3.6
   Guanosine 3 phosphate + H2O <-> Guanosine + Phosphate  (cytosol)
   Genes: LPDLLENK_01790 or LPDLLENK_02154

5. Deoxycytidine kinase (ADADir), EC 2.7.1.145, 2.7.1.213, 2.7.1.74
   ATP + Deoxycytidine -> ADP + DCMP + H+  (cytosol)
   Genes: LPDLLENK_02004 or LPDLLENK_04680

6. Deoxyinosine kinase (DINSK)
   ATP + Deoxyinosine -> ADP + DIMP C10H12N4O7P + H+  (cytosol)
   Genes: LPDLLENK_04681

7. NAD kinase  GTP (NADK1), EC 2.7.1.23
   GTP + NAD+ -> GDP + H+ + NADP+  (cytosol)
   Genes: LPDLLENK_03833

8. NAD kinase  dATP (NADK2), EC 2.7.1.23
   DATP + NAD+ -> DADP + H+ + NADP+  (cytosol)
   Genes: LPDLLENK_03833

9. NAD kinase  dGTP (NADK3), EC 2.7.1.23
   DGTP + NAD+ -> DGDP + H+ + NADP+  (cytosol)
   Genes: LPDLLENK_03833

10. NAD kinase  dCTP (NADK4), EC 2.7.1.23
   DCTP + NAD+ -> DCDP + H+ + NADP+  (cytosol)
   Genes: LPDLLENK_03833

11. NAD kinase  dTTP (NADK5), EC 2.7.1.23
   DTTP + NAD+ -> DTDP + H+ + NADP+  (cytosol)
   Genes: LPDLLENK_03833

12. Phosphoribosylformylglycinamidine synthase (PRFGS_1), EC 6.3.5.3
   ATP + N2-Formyl-N1-(5-phospho-D-ribosyl)glycinamide + L-Glutamine + H2O -> ADP + 2-(Formamido)-N1-(5-phospho-D-ribosyl)acetamidine + L-Glutamate + 2 H+ + Phosphate  (cytosol)
   Genes: LPDLLENK_02725 and LPDLLENK_02726 and LPDLLENK_02727

13. Phosphoribosylaminoimidazole synthetase (PRAIS_1), EC 6.3.3.1
   ATP + 2-(Formamido)-N1-(5-phospho-D-ribosyl)acetamidine -> ADP + 5-amino-1-(5-phospho-D-ribosyl)imidazole + H+ + Phosphate  (cytosol)
   Genes: LPDLLENK_02729

14. Uricase (URIC), EC 1.7.3.3
   2 H2O + O2 + Urate -> Allantoin + CO2 + Hydrogen peroxide  (cytosol)

Genes: LPDLLENK_02154, LPDLLENK_01790, LPDLLENK_02004, LPDLLENK_04680, LPDLLENK_04681, LPDLLENK_03833, LPDLLENK_02729, LPDLLENK_02725, LPDLLENK_02726, LPDLLENK_02727